filtered-Reactions.tbl (DriesClose/Validation-PaRMMoSaHN): D-galacturonate degradation I
Organism: an organism or community that the file does not name
8 reactions and 5 genes.

reaction | equation | compartment | EC | gene rule | PMID
rxn01080_c0: D-glucuronate aldose-ketose-isomerase | Glucuronate ⇌ D-Fructuronate | cytosol | 5.3.1.12 | BCPNCO_03710 | -
rxn15213_c0: D-glucuronate aldose-ketose-isomerase | beta-D-Glucuronic acid ⇌ D-Fructuronate | cytosol | 5.3.1.12 | BCPNCO_03710 | -
rxn01122_c0: D-altronate hydro-lyase (2-dehydro-3-deoxy-D-gluconate-forming) | D-Altronate → H2O + 2-keto-3-deoxygluconate | cytosol | 4.2.1.7 | BCPNCO_03730 | -
rxn01123_c0: ATP:2-dehydro-3-deoxy-D-gluconate 6-phosphotransferase | ATP + 2-keto-3-deoxygluconate → H+ + ADP + 2-Keto-3-deoxy-6-phosphogluconate | cytosol | 2.7.1.178, 2.7.1.45 | BCPNCO_02205 | -
rxn15220_c0: ATP:2-dehydro-3-deoxy-D-gluconate 6-phosphotransferase | ATP + 2-keto-3-deoxygluconate → H+ + ADP + 2-Dehydro-3-deoxy-D-galactonate 6-phosphate | cytosol | 2.7.1.178, 2.7.1.45 | BCPNCO_02205 | -
rxn01457_c0: D-Galacturonate aldose-ketose-isomerase | D-Galacturonate ⇌ D-Tagaturonate | cytosol | 5.3.1.12 | BCPNCO_03710 | -
rxn01857_c0: D-Altronate:NAD+ 3-oxidoreductase | NAD + D-Altronate ⇌ H+ + NADH + D-Tagaturonate | cytosol | 1.1.1.58 | BCPNCO_03725 or BCPNCO_15470 | -
rxn15293_c0: D-Galacturonate aldose-ketose-isomerase | galacturonate ⇌ D-Tagaturonate | cytosol | 5.3.1.12 | BCPNCO_03710 | -

Genes: BCPNCO_03710, BCPNCO_03730, BCPNCO_02205, BCPNCO_03725, BCPNCO_15470